Biosynthesis of secondary metabolites - Lactobacillus acidophilus La-14
KEGG pathway lad01110
Organism: Lactobacillus acidophilus La-14 (Prokaryotes > Bacteria > Bacilli > Lactobacillus)
Projected from a reference pathway through KEGG orthologs, so not all of it need apply to this organism.
Class: Pathway map

Threonine biosynthesis, aspartate => homoserine => threonine (module M00018, complete in this genome)
Step 1: L-Aspartate <=> 4-Phospho-L-aspartate. ATP + L-Aspartate <=> ADP + 4-Phospho-L-aspartate (R00480, EC 2.7.2.4). Catalysed by aspartate kinase: LA14_0874, LA14_1221.
Step 2: 4-Phospho-L-aspartate <=> L-Aspartate 4-semialdehyde. L-Aspartate 4-semialdehyde + Orthophosphate + NADP+ <=> 4-Phospho-L-aspartate + NADPH + H+ (R02291, EC 1.2.1.11). Catalysed by aspartate-semialdehyde dehydrogenase: LA14_0881.
Step 3: L-Aspartate 4-semialdehyde <=> L-Homoserine. L-Homoserine + NAD+ <=> L-Aspartate 4-semialdehyde + NADH + H+ (R01773, EC 1.1.1.3). Catalysed by homoserine dehydrogenase: LA14_1219. Alternatively: L-Homoserine + NADP+ <=> L-Aspartate 4-semialdehyde + NADPH + H+ (R01775, EC 1.1.1.3). Catalysed by homoserine dehydrogenase: LA14_1219.
Step 4: L-Homoserine <=> O-Phospho-L-homoserine. ATP + L-Homoserine <=> ADP + O-Phospho-L-homoserine (R01771, EC 2.7.1.39). Catalysed by homoserine kinase: LA14_1218.
Step 5: O-Phospho-L-homoserine <=> L-Threonine. O-Phospho-L-homoserine + H2O <=> L-Threonine + Orthophosphate (R01466, EC 4.2.3.1). Catalysed by threonine synthase: LA14_1220.

C10-C20 isoprenoid biosynthesis, bacteria (module M00364, complete in this genome)
Step 1: Dimethylallyl diphosphate + Isopentenyl diphosphate <=> Geranyl diphosphate. Dimethylallyl diphosphate + Isopentenyl diphosphate <=> Diphosphate + Geranyl diphosphate (R01658, EC 2.5.1.1). Catalysed by geranylgeranyl diphosphate synthase, type II: LA14_1328.
Step 2: Geranyl diphosphate + Isopentenyl diphosphate <=> trans,trans-Farnesyl diphosphate. Geranyl diphosphate + Isopentenyl diphosphate <=> Diphosphate + trans,trans-Farnesyl diphosphate (R02003, EC 2.5.1.10). Catalysed by geranylgeranyl diphosphate synthase, type II: LA14_1328.
Step 3: trans,trans-Farnesyl diphosphate + Isopentenyl diphosphate <=> Geranylgeranyl diphosphate. trans,trans-Farnesyl diphosphate + Isopentenyl diphosphate <=> Diphosphate + Geranylgeranyl diphosphate (R02061, EC 2.5.1.29). Catalysed by geranylgeranyl diphosphate synthase, type II: LA14_1328.

Cysteine biosynthesis, serine => cysteine (module M00021, complete in this genome)
Step 1: L-Serine <=> O-Acetyl-L-serine. L-Serine + Acetyl-CoA <=> O-Acetyl-L-serine + CoA (R00586, EC 2.3.1.30). Catalysed by serine O-acetyltransferase: LA14_1241.
Step 2: O-Acetyl-L-serine + Hydrogen sulfide <=> L-Cysteine. O-Acetyl-L-serine + Hydrogen sulfide <=> L-Cysteine + Acetate (R00897, EC 2.5.1.47). Catalysed by cysteine synthase: LA14_1100, LA14_1242.

Lysine biosynthesis, DAP aminotransferase pathway, aspartate => lysine (module M00527, partly present)
Step 1: L-Aspartate <=> 4-Phospho-L-aspartate. Reaction R00480 (LA14_0874, LA14_1221), as in step 1 of module M00018.
Step 2: 4-Phospho-L-aspartate <=> L-Aspartate 4-semialdehyde. Reaction R02291 (LA14_0881), as in step 2 of module M00018.
Step 3: L-Aspartate 4-semialdehyde <=> (2S,4S)-4-Hydroxy-2,3,4,5-tetrahydrodipicolinate. L-Aspartate 4-semialdehyde + Pyruvate <=> (2S,4S)-4-Hydroxy-2,3,4,5-tetrahydrodipicolinate + H2O (R10147, EC 4.3.3.7). Catalysed by 4-hydroxy-tetrahydrodipicolinate synthase: LA14_0878.
Step 4: (2S,4S)-4-Hydroxy-2,3,4,5-tetrahydrodipicolinate <=> 2,3,4,5-Tetrahydrodipicolinate. 2,3,4,5-Tetrahydrodipicolinate + NAD+ + H2O <=> (2S,4S)-4-Hydroxy-2,3,4,5-tetrahydrodipicolinate + NADH + H+ (R04198, EC 1.17.1.8). Catalysed by 4-hydroxy-tetrahydrodipicolinate reductase: LA14_0879. Alternatively: 2,3,4,5-Tetrahydrodipicolinate + NADP+ + H2O <=> (2S,4S)-4-Hydroxy-2,3,4,5-tetrahydrodipicolinate + NADPH + H+ (R04199, EC 1.17.1.8). Catalysed by 4-hydroxy-tetrahydrodipicolinate reductase: LA14_0879.
Step 5: 2,3,4,5-Tetrahydrodipicolinate <=> LL-2,6-Diaminoheptanedioate. Reaction R07613. No gene is listed for this step.
Step 6: LL-2,6-Diaminoheptanedioate <=> meso-2,6-Diaminoheptanedioate (R02735, EC 5.1.1.7). Catalysed by diaminopimelate epimerase: LA14_0873.
Step 7: meso-2,6-Diaminoheptanedioate <=> L-Lysine. meso-2,6-Diaminoheptanedioate <=> L-Lysine + CO2 (R00451, EC 4.1.1.20). Catalysed by diaminopimelate decarboxylase: LA14_0875.

C5 isoprenoid biosynthesis, mevalonate pathway (module M00095, partly present)
Step 1: Acetyl-CoA <=> Acetoacetyl-CoA. 2 Acetyl-CoA <=> CoA + Acetoacetyl-CoA (R00238, EC 2.3.1.9). Catalysed by acetyl-CoA C-acetyltransferase: LA14_0655.
Step 2: Acetoacetyl-CoA + Acetyl-CoA <=> (S)-3-Hydroxy-3-methylglutaryl-CoA. (S)-3-Hydroxy-3-methylglutaryl-CoA + CoA <=> Acetyl-CoA + H2O + Acetoacetyl-CoA (R01978, EC 2.3.3.10). Catalysed by hydroxymethylglutaryl-CoA synthase: LA14_0657.
Step 3: (S)-3-Hydroxy-3-methylglutaryl-CoA <=> (R)-Mevalonate. Reaction R02082. No gene is listed for this step.
Step 4: (R)-Mevalonate <=> (R)-5-Phosphomevalonate. ATP + (R)-Mevalonate <=> ADP + (R)-5-Phosphomevalonate (R02245, EC 2.7.1.36). Catalysed by mevalonate kinase: LA14_1178.
Step 5: (R)-5-Phosphomevalonate <=> (R)-5-Diphosphomevalonate. ATP + (R)-5-Phosphomevalonate <=> ADP + (R)-5-Diphosphomevalonate (R03245, EC 2.7.4.2). Catalysed by phosphomevalonate kinase: LA14_1180.
Step 6: (R)-5-Diphosphomevalonate <=> Isopentenyl diphosphate. ATP + (R)-5-Diphosphomevalonate <=> ADP + Orthophosphate + Isopentenyl diphosphate + CO2 (R01121, EC 4.1.1.33). Catalysed by diphosphomevalonate decarboxylase: LA14_1179.
Step 7: Isopentenyl diphosphate <=> Dimethylallyl diphosphate (R01123, EC 5.3.3.2). Catalysed by isopentenyl-diphosphate Delta-isomerase: LA14_1181.

Trehalose biosynthesis, D-glucose-1P => trehalose (module M00565, partly present)
Step 1: D-Glucose 1-phosphate <=> ADP-glucose. ATP + D-Glucose 1-phosphate <=> Diphosphate + ADP-glucose (R00948, EC 2.7.7.27). Catalysed by glucose-1-phosphate adenylyltransferase: LA14_0708, LA14_0709.
Step 2: ADP-glucose <=> Amylose. ADP-glucose + Amylose <=> ADP + Amylose (R02421, EC 2.4.1.21). Catalysed by starch synthase: LA14_0710.
Step 3: Amylose <=> Starch (R02110, EC 2.4.1.18). Catalysed by 1,4-alpha-glucan branching enzyme: LA14_0707.
Step 4: Starch <=> Maltodextrin. Reaction R11261. No gene is listed for this step.
Step 5: Maltodextrin <=> 1-alpha-D-[(1->4)-alpha-D-Glucosyl](n-1)-alpha-D-glucopyranoside. Reaction R01824. No gene is listed for this step.
Step 6: 1-alpha-D-[(1->4)-alpha-D-Glucosyl](n-1)-alpha-D-glucopyranoside <=> alpha,alpha-Trehalose. Reaction R11256. No gene is listed for this step.

Further reactions
- (S)-3-Hydroxy-3-methylglutaryl-CoA <=> (R)-Mevalonate. (R)-Mevalonate + CoA + 2 NAD+ <=> (S)-3-Hydroxy-3-methylglutaryl-CoA + 2 NADH + 2 H+ (R02081, EC 1.1.1.88). Catalysed by hydroxymethylglutaryl-CoA reductase: LA14_0656.
- 3-Methyl-2-oxobutanoic acid <=> L-Valine. L-Valine + 2-Oxoglutarate <=> 3-Methyl-2-oxobutanoic acid + L-Glutamate (R01214, EC 2.6.1.42). Catalysed by branched-chain amino acid aminotransferase: LA14_1340.
- (S)-3-Methyl-2-oxopentanoic acid <=> L-Isoleucine. L-Isoleucine + 2-Oxoglutarate <=> (S)-3-Methyl-2-oxopentanoic acid + L-Glutamate (R02199, EC 2.6.1.42). Catalysed by branched-chain amino acid aminotransferase: LA14_1340.
- Glycine <=> L-Serine. 5,10-Methylenetetrahydrofolate + Glycine + H2O <=> Tetrahydrofolate + L-Serine (R00945, EC 2.1.2.1). Catalysed by glycine hydroxymethyltransferase: LA14_0254.
- Riboflavin <=> FMN. ATP + Riboflavin <=> ADP + FMN (R00549, EC 2.7.1.26). Catalysed by riboflavin kinase / FMN adenylyltransferase: LA14_1257.
- FMN <=> FAD. ATP + FMN <=> Diphosphate + FAD (R00161, EC 2.7.7.2). Catalysed by riboflavin kinase / FMN adenylyltransferase: LA14_1257.
- D-Fructose 6-phosphate <=> D-Mannose 6-phosphate. D-Mannose 6-phosphate <=> D-Fructose 6-phosphate (R00772, EC 5.3.1.8). Catalysed by mannose-6-phosphate isomerase: LA14_0767.
- D-Glyceraldehyde 3-phosphate + Pyruvate <=> 1-Deoxy-D-xylulose 5-phosphate. Pyruvate + D-Glyceraldehyde 3-phosphate <=> 1-Deoxy-D-xylulose 5-phosphate + CO2 (R05636, EC 2.2.1.7). Catalysed by 1-deoxy-D-xylulose-5-phosphate synthase: LA14_0353.
- Anthraniloyl-CoA <=> 2-Methylquinolin-4-ol. Anthraniloyl-CoA + 2 Malonyl-CoA <=> 2-Methylquinolin-4-ol + 3 CO2 + 3 CoA (R12049, EC 2.3.1.-). Catalysed by acyl carrier protein: LA14_1308.
- L-Methionine <=> S-Adenosyl-L-methionine. Orthophosphate + Diphosphate + S-Adenosyl-L-methionine <=> ATP + L-Methionine + H2O (R00177, EC 2.5.1.6). Catalysed by S-adenosylmethionine synthetase: LA14_1614.
- Ammonia <=> L-Glutamine. ATP + L-Glutamate + Ammonia <=> ADP + Orthophosphate + L-Glutamine (R00253, EC 6.3.1.2). Catalysed by glutamine synthetase: LA14_1495.
- L-Glutamine <=> Carbamoyl phosphate. 2 ATP + L-Glutamine + HCO3- + H2O <=> 2 ADP + Orthophosphate + L-Glutamate + Carbamoyl phosphate (R00575, EC 6.3.5.5). Catalysed by carbamoyl-phosphate synthase large subunit: LA14_1160, LA14_1377; carbamoyl-phosphate synthase small subunit: LA14_1161, LA14_1378.
- trans,trans-Farnesyl diphosphate <=> di-trans,poly-cis-Undecaprenyl diphosphate. trans,trans-Farnesyl diphosphate + 8 Isopentenyl diphosphate <=> di-trans,poly-cis-Undecaprenyl diphosphate + 8 Diphosphate (R06447, EC 2.5.1.31). Catalysed by undecaprenyl diphosphate synthase: LA14_1269.
- Malonyl-CoA <=> Dodecanoyl-[acyl-carrier protein]. Malonyl-CoA + Acetyl-CoA <=> Dodecanoyl-[acyl-carrier protein] (R11671). Catalysed by 3-oxoacyl-[acyl-carrier protein] reductase: LA14_0690.
- Oxaloacetate <=> Phosphoenolpyruvate. ATP + Oxaloacetate <=> ADP + Phosphoenolpyruvate + CO2 (R00341, EC 4.1.1.49). Catalysed by phosphoenolpyruvate carboxykinase (ATP): LA14_0494.
- Phosphoenolpyruvate + Glycerone <=> Pyruvate + Glycerone phosphate (R01012, EC 2.7.1.121). Catalysed by phosphoenolpyruvate---glycerone phosphotransferase subunit DhaK: LA14_1432.
- Pyruvate <=> Phosphoenolpyruvate. ATP + Pyruvate <=> ADP + Phosphoenolpyruvate (R00200, EC 2.7.1.40). Catalysed by pyruvate kinase: LA14_0974.
- (S)-4-Hydroxymandelate <=> 4-Hydroxyphenylglyoxylate. (S)-4-Hydroxymandelate + Oxygen <=> 4-Hydroxyphenylglyoxylate + Hydrogen peroxide (R06633, EC 1.1.3.46). Catalysed by 4-hydroxymandelate oxidase: LA14_1588.
- Dimethylallyl diphosphate <=> tRNA containing 6-isopentenyladenosine. Dimethylallyl diphosphate + tRNA adenine <=> Diphosphate + tRNA containing 6-isopentenyladenosine (R01122, EC 2.5.1.75). Catalysed by tRNA dimethylallyltransferase: LA14_1497.
- Menaquinone <=> Menaquinol. Menaquinone + H+ + NADH <=> Menaquinol + NAD+ (R02964, EC 1.6.5.2). Catalysed by NAD(P)H dehydrogenase (quinone): LA14_1016.
- Phylloquinol <=> Phylloquinone. Phylloquinone + NADH + H+ <=> Phylloquinol + NAD+ (R03816, EC 1.6.5.2). Catalysed by NAD(P)H dehydrogenase (quinone): LA14_1016.
- 3-Phospho-D-glycerate <=> 3-Phospho-D-glyceroyl phosphate. ATP + 3-Phospho-D-glycerate <=> ADP + 3-Phospho-D-glyceroyl phosphate (R01512, EC 2.7.2.3). Catalysed by phosphoglycerate kinase: LA14_0726.
- L-Serine <=> Pyruvate. L-Serine <=> Pyruvate + Ammonia (R00220, EC 4.3.1.17). Catalysed by L-serine dehydratase: LA14_1394, LA14_1395.
- L-Cystathionine <=> L-Homocysteine. L-Cystathionine + H2O <=> L-Homocysteine + Ammonia + Pyruvate (R01286, EC 4.4.1.13). Catalysed by cysteine-S-conjugate beta-lyase: LA14_1102; cysteine-S-conjugate beta-lyase: LA14_0765.
- 2-Oxo-5-methylthiopentanoic acid <=> Homomethionine. 2-Oxo-5-methylthiopentanoic acid + L-Amino acid <=> Homomethionine + 2-Oxo acid (R08622, EC 2.6.1.-). Catalysed by branched-chain amino acid aminotransferase: LA14_1340.
- L-Homocysteine <=> L-Methionine. S-Methyl-L-methionine + L-Homocysteine <=> 2 L-Methionine (R11063, EC 2.1.1.10). Catalysed by homocysteine S-methyltransferase: LA14_1018.
- D-Glycerate <=> 2-Phospho-D-glycerate. D-Glycerate + ATP <=> 2-Phospho-D-glycerate + ADP (R08572, EC 2.7.1.165). Catalysed by glycerate 2-kinase: LA14_0747.
- 2-Phospho-D-glycerate <=> Phosphoenolpyruvate. 2-Phospho-D-glycerate <=> Phosphoenolpyruvate + H2O (R00658, EC 4.2.1.11). Catalysed by enolase 1/2/3: LA14_0911.
- 2-Phospho-D-glycerate <=> 3-Phospho-D-glycerate (R01518, EC 5.4.2.11). Catalysed by 2,3-bisphosphoglycerate-dependent phosphoglycerate mutase: LA14_0180, LA14_0338, LA14_1079.
- Ammonia <=> L-Glutamine. L-Glutamine + H2O <=> L-Glutamate + Ammonia (R00256, EC 3.5.1.2, 6.3.5.5). Catalysed by carbamoyl-phosphate synthase large subunit: LA14_1160, LA14_1377; carbamoyl-phosphate synthase small subunit: LA14_1161, LA14_1378; phosphoribosylformylglycinamidine synthase subunit PurQ / glutaminase: LA14_1549.
- ATP + Glycerol <=> ADP + sn-Glycerol 3-phosphate (R00847, EC 2.7.1.30). Catalysed by glycerol kinase: LA14_1486, LA14_1870.
- Phosphatidylserine <=> Phosphatidylethanolamine. Phosphatidylserine <=> Phosphatidylethanolamine + CO2 (R02055, EC 4.1.1.65). Catalysed by phosphatidylserine decarboxylase: LA14_1598.
- Phosphatidate <=> CDP-diacylglycerol. CTP + Phosphatidate <=> Diphosphate + CDP-diacylglycerol (R01799, EC 2.7.7.41). Catalysed by phosphatidate cytidylyltransferase: LA14_1268.
- Phosphatidate <=> 1-Acyl-sn-glycerol 3-phosphate. Phosphatidate + CoA <=> 1-Acyl-sn-glycerol 3-phosphate + Acyl-CoA (R02241, EC 2.3.1.51). Catalysed by 1-acyl-sn-glycerol-3-phosphate acyltransferase: LA14_1275.
- 1,2-Diacyl-sn-glycerol <=> Phosphatidate. ATP + 1,2-Diacyl-sn-glycerol <=> ADP + Phosphatidate (R02240, EC 2.7.1.107). Catalysed by diacylglycerol kinase (ATP): LA14_0562.
- L-Ornithine <=> Putrescine. L-Ornithine <=> Putrescine + CO2 (R00670, EC 4.1.1.17). Catalysed by ornithine decarboxylase: LA14_1011.
- sn-Glycerol 3-phosphate <=> Glycerone phosphate. sn-Glycerol 3-phosphate + NAD+ <=> Glycerone phosphate + NADH + H+ (R00842, EC 1.1.1.94). Catalysed by glycerol-3-phosphate dehydrogenase (NAD(P)+): LA14_0705.
- sn-Glycerol 3-phosphate <=> Glycerone phosphate. sn-Glycerol 3-phosphate + NADP+ <=> Glycerone phosphate + NADPH + H+ (R00844, EC 1.1.1.94). Catalysed by glycerol-3-phosphate dehydrogenase (NAD(P)+): LA14_0705.
- sn-Glycerol 3-phosphate <=> 1-Acyl-sn-glycerol 3-phosphate. Acyl phosphate + sn-Glycerol 3-phosphate <=> 1-Acyl-sn-glycerol 3-phosphate + Orthophosphate (R12241, EC 2.3.1.275). Catalysed by acyl phosphate:glycerol-3-phosphate acyltransferase: LA14_0184, LA14_1135.
- D-Ribulose 5-phosphate <=> D-Xylulose 5-phosphate (R01529, EC 5.1.3.1). Catalysed by ribulose-phosphate 3-epimerase: LA14_1316.
- D-Fructose 6-phosphate <=> D-Fructose 1,6-bisphosphate. ATP + D-Fructose 6-phosphate <=> ADP + D-Fructose 1,6-bisphosphate (R00756, EC 2.7.1.11). Catalysed by 6-phosphofructokinase 1: LA14_0973.
- D-Fructose 1,6-bisphosphate <=> Glycerone phosphate + D-Glyceraldehyde 3-phosphate (R01068, EC 4.1.2.13). Catalysed by fructose-bisphosphate aldolase, class II: LA14_1589.
- D-Glyceraldehyde 3-phosphate <=> Glycerone phosphate (R01015, EC 5.3.1.1). Catalysed by triosephosphate isomerase (TIM): LA14_0728.
- D-Glyceraldehyde 3-phosphate <=> 3-Phospho-D-glyceroyl phosphate. D-Glyceraldehyde 3-phosphate + Orthophosphate + NAD+ <=> 3-Phospho-D-glyceroyl phosphate + NADH + H+ (R01061, EC 1.2.1.12). Catalysed by glyceraldehyde 3-phosphate dehydrogenase (phosphorylating): LA14_0725.
- D-Glyceraldehyde 3-phosphate + D-Fructose 6-phosphate <=> D-Erythrose 4-phosphate + D-Xylulose 5-phosphate. D-Fructose 6-phosphate + D-Glyceraldehyde 3-phosphate <=> D-Erythrose 4-phosphate + D-Xylulose 5-phosphate (R01067, EC 2.2.1.1). Catalysed by transketolase: LA14_1484, LA14_1485.
- D-Glyceraldehyde 3-phosphate + Sedoheptulose 7-phosphate <=> D-Xylulose 5-phosphate + D-Ribose 5-phosphate. Sedoheptulose 7-phosphate + D-Glyceraldehyde 3-phosphate <=> D-Ribose 5-phosphate + D-Xylulose 5-phosphate (R01641, EC 2.2.1.1). Catalysed by transketolase: LA14_1484, LA14_1485.
- D-Ribose 5-phosphate <=> 5-Phospho-alpha-D-ribose 1-diphosphate. ATP + D-Ribose 5-phosphate <=> AMP + 5-Phospho-alpha-D-ribose 1-diphosphate (R01049, EC 2.7.6.1). Catalysed by ribose-phosphate pyrophosphokinase: LA14_0132, LA14_0220.
- D-Ribose 5-phosphate <=> D-Ribulose 5-phosphate (R01056, EC 5.3.1.6). Catalysed by ribose 5-phosphate isomerase A: LA14_0617, LA14_1184.
- 2,3,4,5-Tetrahydrodipicolinate <=> N-Acetyl-L-2-amino-6-oxopimelate. 2,3,4,5-Tetrahydrodipicolinate + Acetyl-CoA + H2O <=> N-Acetyl-L-2-amino-6-oxopimelate + CoA (R04364, EC 2.3.1.89). Catalysed by tetrahydrodipicolinate N-acetyltransferase: LA14_0876.
- L-Arginine <=> Urea + L-Ornithine. L-Arginine + H2O <=> L-Ornithine + Urea (R00551, EC 3.5.3.1). Catalysed by arginase: LA14_1037, LA14_1564.
- (S)-Malate <=> Fumarate. (S)-Malate <=> Fumarate + H2O (R01082, EC 4.2.1.2). Catalysed by fumarate hydratase, class II: LA14_0928.
- D-Glucose 1-phosphate <=> alpha-D-Glucose 6-phosphate (R00959, EC 5.4.2.2). Catalysed by phosphoglucomutase: LA14_0713.
- alpha-D-Glucose 6-phosphate <=> beta-D-Glucose 6-phosphate (R02739, EC 5.3.1.9). Catalysed by glucose-6-phosphate isomerase: LA14_0775.
- beta-D-Glucose 6-phosphate <=> D-Glucono-1,5-lactone 6-phosphate. beta-D-Glucose 6-phosphate + NADP+ <=> D-Glucono-1,5-lactone 6-phosphate + NADPH + H+ (R02736, EC 1.1.1.363, 1.1.1.49). Catalysed by glucose-6-phosphate 1-dehydrogenase: LA14_0408.
- D-Glucono-1,5-lactone 6-phosphate <=> 6-Phospho-D-gluconate. D-Glucono-1,5-lactone 6-phosphate + H2O <=> 6-Phospho-D-gluconate (R02035, EC 3.1.1.31). Catalysed by 6-phosphogluconolactonase: LA14_0681.
- 6-Phospho-D-gluconate <=> D-Ribulose 5-phosphate. 6-Phospho-D-gluconate + NADP+ <=> D-Ribulose 5-phosphate + CO2 + NADPH + H+ (R01528, EC 1.1.1.44). Catalysed by 6-phosphogluconate dehydrogenase: LA14_1961.
- 6-Phospho-D-gluconate <=> D-Ribulose 5-phosphate. 6-Phospho-D-gluconate + NAD+ <=> D-Ribulose 5-phosphate + CO2 + NADH + H+ (R10221, EC 1.1.1.343). Catalysed by 6-phosphogluconate dehydrogenase: LA14_1961.
- beta-D-Glucose 6-phosphate <=> D-Glucono-1,5-lactone 6-phosphate. beta-D-Glucose 6-phosphate + NAD+ <=> D-Glucono-1,5-lactone 6-phosphate + NADH + H+ (R10907, EC 1.1.1.363). Catalysed by glucose-6-phosphate 1-dehydrogenase: LA14_0408.
- alpha-D-Glucose 6-phosphate <=> beta-D-Fructose 6-phosphate (R02740, EC 5.3.1.9). Catalysed by glucose-6-phosphate isomerase: LA14_0775.
- alpha-D-Glucose 6-phosphate <=> D-Fructose 6-phosphate (R13199, EC 5.3.1.9). Catalysed by glucose-6-phosphate isomerase: LA14_0775.
- D-Glucose 1-phosphate <=> D-Glucose 6-phosphate (R08639, EC 5.4.2.2). Catalysed by phosphoglucomutase: LA14_0713.
- D-Gluconic acid <=> 6-Phospho-D-gluconate. ATP + D-Gluconic acid <=> ADP + 6-Phospho-D-gluconate (R01737, EC 2.7.1.12). Catalysed by gluconokinase: LA14_0351.
- D-Glucose 6-phosphate <=> D-Fructose 6-phosphate (R00771, EC 5.3.1.9). Catalysed by glucose-6-phosphate isomerase: LA14_0775.
- Starch <=> D-Glucose 1-phosphate. Starch + Orthophosphate <=> Amylose + D-Glucose 1-phosphate (R02111, EC 2.4.1.1). Catalysed by glycogen phosphorylase: LA14_0711; pullulanase: LA14_1711.
- Starch <=> Maltose + Dextrin. Starch <=> Dextrin + Maltose (R02112, EC 3.2.1.133). Catalysed by cyclomaltodextrinase / maltogenic alpha-amylase / neopullulanase: LA14_0712, LA14_1862.
- Maltodextrin <=> Maltose. Maltodextrin + H2O <=> Maltose (R11262, EC 3.2.1.133). Catalysed by cyclomaltodextrinase / maltogenic alpha-amylase / neopullulanase: LA14_0712, LA14_1862.
- Aminofructose 6-phosphate <=> Iminoerythrose 4-phosphate. Aminofructose 6-phosphate + D-Ribose 5-phosphate <=> Iminoerythrose 4-phosphate + Sedoheptulose 7-phosphate (R06590, EC 2.2.1.1). Catalysed by transketolase: LA14_1484, LA14_1485.
- AMP <=> ADP. ATP + AMP <=> 2 ADP (R00127, EC 2.7.4.3). Catalysed by adenylate kinase: LA14_0308.
- IMP <=> 1-(5'-Phosphoribosyl)-5-formamido-4-imidazolecarboxamide. IMP + H2O <=> 1-(5'-Phosphoribosyl)-5-formamido-4-imidazolecarboxamide (R01127, EC 3.5.4.10). Catalysed by phosphoribosylaminoimidazolecarboxamide formyltransferase / IMP cyclohydrolase: LA14_1544.
- IMP <=> Xanthosine 5'-phosphate. IMP + NAD+ + H2O <=> Xanthosine 5'-phosphate + NADH + H+ (R01130, EC 1.1.1.205). Catalysed by IMP dehydrogenase: LA14_0194.
- Xanthosine 5'-phosphate <=> Xanthine. Xanthosine 5'-phosphate + Diphosphate <=> Xanthine + 5-Phospho-alpha-D-ribose 1-diphosphate (R02142, EC 2.4.2.22, 2.4.2.8). Catalysed by hypoxanthine phosphoribosyltransferase: LA14_0642; xanthine phosphoribosyltransferase: LA14_0236.
- L-Asparagine <=> L-Aspartate. ATP + L-Aspartate + Ammonia <=> AMP + Diphosphate + L-Asparagine (R00483, EC 6.3.1.1). Catalysed by aspartate--ammonia ligase: LA14_1888.
- L-Asparagine <=> L-Aspartate. L-Asparagine + H2O <=> L-Aspartate + Ammonia (R00485, EC 3.5.1.1). Catalysed by L-asparaginase: LA14_1688.
- L-Asparagine <=> L-Aspartate. ATP + L-Aspartate + L-Glutamine + H2O <=> AMP + Diphosphate + L-Asparagine + L-Glutamate (R00578, EC 6.3.5.4). Catalysed by asparagine synthase (glutamine-hydrolysing): LA14_0158.
- (S)-Lactate <=> Pyruvate. (S)-Lactate + NAD+ <=> Pyruvate + NADH + H+ (R00703, EC 1.1.1.27). Catalysed by L-lactate dehydrogenase: LA14_0264, LA14_0931, LA14_1510.
- Ethanol <=> Acetaldehyde. Ethanol + NAD+ <=> Acetaldehyde + NADH + H+ (R00754, EC 1.1.1.1). Catalysed by acetaldehyde dehydrogenase / alcohol dehydrogenase: Alcohol dehydrogenase (LA14_0489).
- 5-Phosphoribosylamine <=> 5-Phospho-alpha-D-ribose 1-diphosphate. 5-Phosphoribosylamine + Diphosphate + L-Glutamate <=> L-Glutamine + 5-Phospho-alpha-D-ribose 1-diphosphate + H2O (R01072, EC 2.4.2.14). Catalysed by amidophosphoribosyltransferase: LA14_1547.
- L-Leucine <=> 4-Methyl-2-oxopentanoate. L-Leucine + 2-Oxoglutarate <=> 4-Methyl-2-oxopentanoate + L-Glutamate (R01090, EC 2.6.1.42). Catalysed by branched-chain amino acid aminotransferase: LA14_1340.
- alpha-D-Glucose <=> beta-D-Glucose (R01602, EC 5.1.3.3). Catalysed by aldose 1-epimerase: LA14_1452.
- Apo-[acyl-carrier protein] <=> Acyl-carrier protein. CoA + Apo-[acyl-carrier protein] <=> Adenosine 3',5'-bisphosphate + Acyl-carrier protein (R01625, EC 2.7.8.7). Catalysed by holo-[acyl-carrier protein] synthase: LA14_0261.
- N6-Acetyl-LL-2,6-diaminoheptanedioate <=> LL-2,6-Diaminoheptanedioate. N6-Acetyl-LL-2,6-diaminoheptanedioate + H2O <=> Acetate + LL-2,6-Diaminoheptanedioate (R02733, EC 3.5.1.47). Catalysed by N-acetyldiaminopimelate deacetylase: LA14_0877.
- 5-Phosphoribosylamine <=> 5'-Phosphoribosylglycinamide. ATP + 5-Phosphoribosylamine + Glycine <=> ADP + Orthophosphate + 5'-Phosphoribosylglycinamide (R04144, EC 6.3.4.13). Catalysed by phosphoribosylamine---glycine ligase: LA14_1543.
- 5'-Phosphoribosylglycinamide <=> 5'-Phosphoribosyl-N-formylglycinamide. 10-Formyltetrahydrofolate + 5'-Phosphoribosylglycinamide <=> Tetrahydrofolate + 5'-Phosphoribosyl-N-formylglycinamide (R04325, EC 2.1.2.2). Catalysed by phosphoribosylglycinamide formyltransferase 1: LA14_1545.
- 5'-Phosphoribosyl-N-formylglycinamide <=> 2-(Formamido)-N1-(5'-phosphoribosyl)acetamidine. ATP + 5'-Phosphoribosyl-N-formylglycinamide + L-Glutamine + H2O <=> ADP + Orthophosphate + 2-(Formamido)-N1-(5'-phosphoribosyl)acetamidine + L-Glutamate (R04463, EC 6.3.5.3). Catalysed by phosphoribosylformylglycinamidine synthase subunit PurS: LA14_1550; phosphoribosylformylglycinamidine synthase subunit PurQ / glutaminase: LA14_1549; phosphoribosylformylglycinamidine synthase subunit PurL: LA14_1548.
- 2-(Formamido)-N1-(5'-phosphoribosyl)acetamidine <=> Aminoimidazole ribotide. ATP + 2-(Formamido)-N1-(5'-phosphoribosyl)acetamidine <=> ADP + Orthophosphate + Aminoimidazole ribotide (R04208, EC 6.3.3.1). Catalysed by phosphoribosylformylglycinamidine cyclo-ligase: LA14_1546.
- Aminoimidazole ribotide <=> 5-Carboxyamino-1-(5-phospho-D-ribosyl)imidazole. ATP + Aminoimidazole ribotide + HCO3- <=> ADP + Orthophosphate + 5-Carboxyamino-1-(5-phospho-D-ribosyl)imidazole (R07404, EC 6.3.4.18). Catalysed by 5-(carboxyamino)imidazole ribonucleotide synthase: LA14_1552.
- 5-Carboxyamino-1-(5-phospho-D-ribosyl)imidazole <=> 1-(5-Phospho-D-ribosyl)-5-amino-4-imidazolecarboxylate (R07405, EC 5.4.99.18). Catalysed by 5-(carboxyamino)imidazole ribonucleotide mutase: LA14_1553.
- 1-(5-Phospho-D-ribosyl)-5-amino-4-imidazolecarboxylate <=> 1-(5'-Phosphoribosyl)-5-amino-4-(N-succinocarboxamide)-imidazole. ATP + 1-(5-Phospho-D-ribosyl)-5-amino-4-imidazolecarboxylate + L-Aspartate <=> ADP + Orthophosphate + 1-(5'-Phosphoribosyl)-5-amino-4-(N-succinocarboxamide)-imidazole (R04591, EC 6.3.2.6). Catalysed by phosphoribosylaminoimidazole-succinocarboxamide synthase: LA14_1551.
- 1-(5'-Phosphoribosyl)-5-amino-4-(N-succinocarboxamide)-imidazole <=> 1-(5'-Phosphoribosyl)-5-amino-4-imidazolecarboxamide. 1-(5'-Phosphoribosyl)-5-amino-4-(N-succinocarboxamide)-imidazole <=> Fumarate + 1-(5'-Phosphoribosyl)-5-amino-4-imidazolecarboxamide (R04559, EC 4.3.2.2). Catalysed by adenylosuccinate lyase: LA14_1882.
- 1-(5'-Phosphoribosyl)-5-amino-4-imidazolecarboxamide <=> 1-(5'-Phosphoribosyl)-5-formamido-4-imidazolecarboxamide. 10-Formyltetrahydrofolate + 1-(5'-Phosphoribosyl)-5-amino-4-imidazolecarboxamide <=> Tetrahydrofolate + 1-(5'-Phosphoribosyl)-5-formamido-4-imidazolecarboxamide (R04560, EC 2.1.2.3). Catalysed by phosphoribosylaminoimidazolecarboxamide formyltransferase / IMP cyclohydrolase: LA14_1544.
- N6-Acetyl-LL-2,6-diaminoheptanedioate <=> N-Acetyl-L-2-amino-6-oxopimelate. N6-Acetyl-LL-2,6-diaminoheptanedioate + 2-Oxoglutarate <=> N-Acetyl-L-2-amino-6-oxopimelate + L-Glutamate (R04467, EC 2.6.1.-). Catalysed by aminotransferase: LA14_0880, LA14_0955.
- Links Sinigrin and Sinigrin-6-phosphate. Sinigrin + Protein N(pi)-phospho-L-histidine <=> Sinigrin-6-phosphate + Protein histidine (R13791, EC 2.7.1.-). Catalysed by beta-glucoside PTS system EIICBA component: LA14_0749, LA14_1026, LA14_1472, LA14_1567, LA14_1708.
- UDP-glucose <=> D-Glucose 1-phosphate. UTP + D-Glucose 1-phosphate <=> Diphosphate + UDP-glucose (R00289, EC 2.7.7.9). Catalysed by UTP--glucose-1-phosphate uridylyltransferase: LA14_0654, LA14_1722.
- D-Fructose <=> D-Fructose 6-phosphate. ATP + D-Fructose <=> ADP + D-Fructose 6-phosphate (R00760, EC 2.7.1.4). Catalysed by fructokinase: LA14_0015.
- Sucrose <=> D-Fructose. Sucrose + H2O <=> D-Fructose + D-Glucose (R00801, EC 3.2.1.20, 3.2.1.26). Catalysed by alpha-glucosidase: LA14_1803, LA14_1863; beta-fructofuranosidase: LA14_0396, LA14_0531.
- Sinigrin-6-phosphate + H2O <=> Allyl isothiocyanate + Sulfate + D-Glucose 6-phosphate (R13792, EC 3.2.1.86). Catalysed by 6-phospho-beta-glucosidase: LA14_0221, LA14_0750, Beta-glucosidase (LA14_0896), LA14_0903, Beta-glucosidase (LA14_0907), Beta-glucosidase (LA14_1364), LA14_1566, LA14_1707.

Other genes on the map
- LA14_1309: Phosphate:acyl-ACP acyltransferase PlsX [K03621; EC 2.3.1.274]

Modules complete in this genome
- Cysteine biosynthesis, serine => cysteine (M00021)
- C10-C20 isoprenoid biosynthesis, bacteria (M00364)
- Threonine biosynthesis, aspartate => homoserine => threonine (M00018)
